Pantothenate and CoA biosynthesis in Clostridiales bacterium UBA7273 / Firmicutes bacterium CAG:240 (metagenomic species pangenome msp_0106)
Subsystem of Gut microbiome atlas model msp_0106, a genome-scale metabolic model of Clostridiales bacterium UBA7273 / Firmicutes bacterium CAG:240 (metagenomic species pangenome msp_0106). It holds 10 reactions.
The model file names no subsystems; reactions are grouped by the subsystem or pathway that their identifiers have in BiGG, VMH, KEGG or MetaCyc, so a group may be only a fragment of its pathway.

1. (R)-Pantoate:NADP+ 2-oxidoreductase, EC 1.1.1.169
   NADPH + H+ + 2-Dehydropantoate → NADP + Pantoate  (cytosol)

2. ATP:pantothenate 4'-phosphotransferase, EC 2.7.1.33, 2.7.1.34
   ATP + Pantetheine → ADP + Phosphopantetheine  (cytosol)

3. ATP:pantetheine-4'-phosphate adenylyltransferase, EC 2.7.7.3
   ATP + Phosphopantetheine ⇌ PPi + Dephospho-CoA  (cytosol)

4. ATP:dephospho-CoA 3'-phosphotransferase, EC 2.7.1.24
   ATP + Dephospho-CoA → ADP + CoA  (cytosol)

5. Dephospho-CoA nucleotidohydrolase, EC 3.6.1.9
   H2O + Dephospho-CoA → AMP + Phosphopantetheine  (cytosol)

6. ATP:pantothenate 4'-phosphotransferase, EC 2.7.1.33
   ATP + N-Pantothenoylcysteine ⇌ ADP + (R)-4'-Phosphopantothenoyl-L-cysteine  (cytosol)

7. N-[(R)-4'-Phosphopantothenoyl]-L-cysteine carboxy-lyase, EC 4.1.1.36
   H+ + (R)-4'-Phosphopantothenoyl-L-cysteine → CO2 + Phosphopantetheine  (cytosol)

8. CoA:apo-[acyl-carrier-protein] pantetheinephosphotransferase, EC 2.7.8.7
   CoA + apo-ACP → Adenosine 3-5-bisphosphate + ACP  (cytosol)

9. ATP:pantothenate 4'-phosphotransferase, EC 2.7.1.33
   ATP + PAN → ADP + 4-phosphopantothenate  (cytosol)

10. phosphopantothenate-cysteine ligase, EC 6.3.2.5
   CTP + L-Cysteine + 4-phosphopantothenate → PPi + CMP + (R)-4'-Phosphopantothenoyl-L-cysteine  (cytosol)